AGORA2 Enterococcus faecium UAA911: CoA synthesis
Organism: Enterococcus faecium UAA911
10 reactions and 7 genes.

1. acyl-carrier protein synthase (ACPS1), EC 2.7.8.7
   apoprotein + CoA -> acyl carrier protein + H+ + adenosine 3,5-bismonophosphate(4-)  (cytosol)
   Genes: SMQ_RS04385
   MetaNetX MNXR81542

2. 3-methyl-2-oxobutanoate hydroxymethyltransferase (MOHMT), EC 2.1.2.11
   3-methyl-2-oxobutanoate + H2O + 5,10-Methylenetetrahydrofolate -> 2-Dehydropantoate + 5,6,7,8-Tetrahydrofolate  (cytosol)
   Genes: 1157478.3.1572.peg
   MetaNetX MNXR3626

3. 2-dehydropantoate 2-reductase (DPR), EC 1.1.1.169
   2-Dehydropantoate + H+ + NADPH -> NADP+ + (R)-Pantoate  (cytosol)
   Genes: 1157478.3.267.peg

4. pantothenate synthase (PANTS), EC 6.3.2.1
   beta-alanine + ATP + (R)-Pantoate -> AMP + H+ + (R)-Pantothenate + Diphosphate  (cytosol)
   Genes: 1157478.3.1571.peg
   MetaNetX MNXR4088

5. Pantothenate Kinase (PNTK), EC 2.7.1.33
   ATP + (R)-Pantothenate -> D-4-Phosphopantothenate + ADP + H+  (cytosol)
   Genes: 1157478.3.54_7.peg
   Rhea 16376; KEGG R03018; MetaNetX MNXR103050

6. Phosphopantothenate-Cysteine Ligase (PPNCL3), EC 6.3.2.-, 6.3.2.5
   D-4-Phosphopantothenate + ATP + L-cysteine -> N-((R)-4-Phosphopantothenoyl)-L-cysteine + AMP + H+ + Diphosphate  (cytosol)
   Rhea 25159; KEGG R04230; MetaNetX MNXR103120

7. Phosphopantothenoylcysteine Decarboxylase (PPCDC), EC 4.1.1.36
   N-((R)-4-Phosphopantothenoyl)-L-cysteine + H+ -> CO2 + Pantetheine 4-phosphate  (cytosol)
   Rhea 16796; KEGG R03269; MetaNetX MNXR103098

8. Phosphopantetheine Adenylyltransferase (Ec 2.7.7.3) (PTPAT)
   ATP + H+ + Pantetheine 4-phosphate -> Dephospho-CoA + Diphosphate  (cytosol)
   Genes: 1157478.3.1830_15.peg
   MetaNetX MNXR4514

9. Dephospho Coenzyme A Kinase (DPCOAK), EC 2.7.1.24
   ATP + Dephospho-CoA -> ADP + CoA + H+  (cytosol)
   Genes: 1157478.3.2148_12.peg
   Rhea 18248; KEGG R00130; MetaNetX MNXR97762

10. ATP:Pantothenate 4-Phosphotransferase (r0578), EC 2.7.1.33
   ATP + pantetheine <-> ADP + H+ + Pantetheine 4-phosphate  (cytosol)
   Genes: 1157478.3.54_7.peg
   MetaNetX MNXR5843

Genes: SMQ_RS04385, 1157478.3.2148_12.peg, 1157478.3.267.peg, 1157478.3.1572.peg, 1157478.3.1571.peg, 1157478.3.54_7.peg, 1157478.3.1830_15.peg